PWY66-429 in Serinicoccus marinus
Subsystem of Serinicoccus-marinus (paromita98/RECONSTRUCTION-OF-GENOME-SCALE-METABOLIC-MODEL), a genome-scale metabolic model of Serinicoccus marinus. It holds 9 reactions and 5 genes.

reaction | equation | compartment | EC | gene rule | PMID
rxn05343_c0: Octanoyl-[acyl-carrier protein]:malonyl-[acyl-carrier-protein] C-acyltransferase (decarboxylating) | H+ + Octanoyl-ACP + Malonyl-acyl-carrierprotein- → CO2 + 3-oxodecanoyl-acp + ACP | cytosol | 2.3.1.180 | NZ_CP043808_1_105929_107392 or NZ_CP043808_1_1947815_1948801 or NZ_CP043808_1_1949276_1950505 or NZ_CP043808_1_2447651_2446158 or NZ_CP043808_1_2898761_2900296 | -
rxn05349_c0: acetyl-CoA:[acyl-carrier-protein] S-acetyltransferase | Acetyl-CoA + ACP ⇌ CoA + Acetyl-ACP | cytosol | 2.3.1.180 | NZ_CP043808_1_105929_107392 or NZ_CP043808_1_2447651_2446158 or NZ_CP043808_1_2898761_2900296 | -
rxn05347_c0: Acyl-[acyl-carrier-protein]:malonyl-[acyl-carrier-protein] C-acyltransferase (decarboxylating) | H+ + Malonyl-acyl-carrierprotein- + Acetyl-ACP → CO2 + Acetoacetyl-ACP + ACP | cytosol | 2.3.1.180 | NZ_CP043808_1_105929_107392 or NZ_CP043808_1_1947815_1948801 or NZ_CP043808_1_1949276_1950505 or NZ_CP043808_1_2447651_2446158 or NZ_CP043808_1_2898761_2900296 | -
rxn05465_c0: Malonyl-CoA:[acyl-carrier-protein] S-malonyltransferase | Malonyl-CoA + ACP → CoA + Malonyl-acyl-carrierprotein- | cytosol | 2.3.1.86 | NZ_CP043808_1_105929_107392 or NZ_CP043808_1_2447651_2446158 or NZ_CP043808_1_2898761_2900296 | -
rxn05344_c0: Tetradecanoyl-[acyl-carrier protein]:malonyl-[acyl-carrier-protein] C-acyltransferase (decarboxylating) | H+ + Myristoyl-ACP + Malonyl-acyl-carrierprotein- → CO2 + 3-oxohexadecanoyl-acp + ACP | cytosol | 2.3.1.180 | NZ_CP043808_1_105929_107392 or NZ_CP043808_1_1947815_1948801 or NZ_CP043808_1_1949276_1950505 or NZ_CP043808_1_2447651_2446158 or NZ_CP043808_1_2898761_2900296 | -
rxn05345_c0: dodecanoyl-[acyl-carrier-protein]:malonyl-[acyl-carrier-protein] C-acyltransferase (decarboxylating) | H+ + Dodecanoyl-ACP + Malonyl-acyl-carrierprotein- → CO2 + 3-oxotetradecanoyl-acp + ACP | cytosol | 2.3.1.180 | NZ_CP043808_1_105929_107392 or NZ_CP043808_1_1947815_1948801 or NZ_CP043808_1_1949276_1950505 or NZ_CP043808_1_2447651_2446158 or NZ_CP043808_1_2898761_2900296 | -
rxn05346_c0: butyryl-[acyl-carrier protein]:malonyl-[acyl-carrier-protein] C-acyltransferase (decarboxylating) | H+ + Butyryl-ACP + Malonyl-acyl-carrierprotein- → CO2 + 3-Oxohexanoyl-[acp] + ACP | cytosol | 2.3.1.180 | NZ_CP043808_1_105929_107392 or NZ_CP043808_1_1947815_1948801 or NZ_CP043808_1_1949276_1950505 or NZ_CP043808_1_2447651_2446158 or NZ_CP043808_1_2898761_2900296 | -
rxn05348_c0: Decanoyl-[acyl-carrier protein]:malonyl-[acyl-carrier-protein] C-acyltransferase (decarboxylating) | H+ + Decanoyl-ACP + Malonyl-acyl-carrierprotein- → CO2 + 3-oxododecanoyl-acp + ACP | cytosol | 2.3.1.180 | NZ_CP043808_1_105929_107392 or NZ_CP043808_1_1947815_1948801 or NZ_CP043808_1_1949276_1950505 or NZ_CP043808_1_2447651_2446158 or NZ_CP043808_1_2898761_2900296 | -
rxn05350_c0: hexanoyl-[acyl-carrier protein]:malonyl-[acyl-carrier-protein] C-acyltransferase (decarboxylating) | H+ + Hexanoyl-ACP + Malonyl-acyl-carrierprotein- → CO2 + 3-oxooctanoyl-acp + ACP | cytosol | 2.3.1.180 | NZ_CP043808_1_105929_107392 or NZ_CP043808_1_1947815_1948801 or NZ_CP043808_1_1949276_1950505 or NZ_CP043808_1_2447651_2446158 or NZ_CP043808_1_2898761_2900296 | -

Genes: NZ_CP043808_1_105929_107392, NZ_CP043808_1_1947815_1948801, NZ_CP043808_1_1949276_1950505, NZ_CP043808_1_2447651_2446158, NZ_CP043808_1_2898761_2900296